Lactobacillus reuteri ATCC 53608 (Tjmoutinho/Lactobacillus): Reactions with no subsystem (part 2 of 2)
Organism: Limosilactobacillus reuteri subsp. suis
275 reactions and 193 genes.

- ITP + D-fructose-6-phosphate <=> H+ + IDP + D-fructose-1,6-bisphosphate in the cytosol. ITP:D-fructose-6-phosphate 1-phosphotransferase (EC 2.7.1.11), encoded by 927703_._3_._peg_._1295 or 927703_._3_._peg_._1833 or 927703_._3_._peg_._656.
- UTP + D-fructose-6-phosphate <=> UDP + H+ + D-fructose-1,6-bisphosphate in the cytosol. UTP:D-fructose-6-phosphate 1-phosphotransferase (EC 2.7.1.11), encoded by 927703_._3_._peg_._1295 or 927703_._3_._peg_._1833 or 927703_._3_._peg_._656.
- ADP + D-fructose-6-phosphate <=> AMP + 2 H+ + D-fructose-1,6-bisphosphate in the cytosol. ADP:D-fructose-6-phosphate 1-phosphotransferase (EC 2.7.1.146), encoded by 927703_._3_._peg_._1292 or 927703_._3_._peg_._1651.
- CTP + D-fructose-6-phosphate <=> H+ + CDP + D-fructose-1,6-bisphosphate in the cytosol. CTP:D-fructose-6-phosphate 1-phosphotransferase (EC 2.7.1.11), encoded by 927703_._3_._peg_._1295 or 927703_._3_._peg_._1833 or 927703_._3_._peg_._656.
- D-glucose-6-phosphate <=> D-fructose-6-phosphate in the cytosol. D-glucose-6-phosphate aldose-ketose-isomerase (EC 5.3.1.9), encoded by 927703_._3_._peg_._1635.
- H2O + Maltoheptaose <=> D-Glucose + Maltohexaose in the cytosol. Maltodextrin glucosidase (maltoheptaose), encoded by 927703_._3_._peg_._1051.
- ATP + Nucleoside phosphate <=> ADP + NDP in the cytosol. ATP:nucleoside-phosphate phosphotransferase (EC 2.7.4.4), encoded by 927703_._3_._peg_._1179 or 927703_._3_._peg_._761.
- 24 ATP + 24 D-Alanine + Myristoyllipoteichoic acid (n=24), linked, unsubstituted => 24 PPi + 24 AMP + 50 H+ + Myristoyllipoteichoic acid (n=24), linked, D-alanine substituted in the cytosol. myristoyl-lipoteichoic acid synthesis (n=24), unlinked, D-alanine substituted, encoded by 927703_._3_._peg_._480.
- L-Serine + Homocysteine <=> H2O + Cystathionine in the cytosol. L-Serine hydro-lyase (adding homocysteine) (EC 4.2.1.22), encoded by 927703_._3_._peg_._712 or 927703_._3_._peg_._712.
- ATP + 1,2-Diacyl-sn-glycerol ditetradec-7-enoyl <=> ADP + 1,2-ditetradec-7-enoyl-sn-glycerol 3-phosphate in the cytosol. diacylglycerol kinase (n-C14:1) (EC 2.7.1.107), encoded by 927703_._3_._peg_._227.
- CTP + 1,2-ditetradec-7-enoyl-sn-glycerol 3-phosphate <=> PPi + H+ + CDP-1,2-ditetradec-7-enoylglycerol in the cytosol. CDP-diacylglycerol synthetase (n-C14:1) (EC 2.7.7.41), encoded by 927703_._3_._peg_._270.
- UDP-glucose + glucosyl-inner core oligosaccharide lipid A <=> UDP + galactosyl-glucosyl-inner core oligosaccharide lipid A in the cytosol. galactosyltransferase I (LPS core synthesis), encoded by 927703_._3_._peg_._538.
- NADH + H+ + 2-Demethylmenaquinone 8 => NAD + 2-Demethylmenaquinol 8 in the cytosol. quinone reductase (EC 1.6.5.2, 1.6.5.3), encoded by 927703_._3_._peg_._1543.
- CMP-N-acetylneuraminate + GD1a <=> CMP + H+ + GT1b in the cytosol. rxn03185 (EC 2.4.99.8), encoded by 927703_._3_._peg_._1184.
- NAD + (R)-Mandelate <=> NADH + H+ + Benzoylformate in the cytosol. rxn02687 (EC 1.1.1.379, 1.2.1.-), encoded by 927703_._3_._peg_._328.
- H+ + 2-Aryl-2-methylmalonate <=> CO2 + 2-Arylpropionate in the cytosol. 2-Aryl-2-methylmalonate carboxy-lyase (EC 4.1.1.76), encoded by 927703_._3_._peg_._1555.
- ATP + Volemulose <=> ADP + Sedoheptulose 1-phosphate in the cytosol. ATP:sedoheptulose 1-phosphotransferase (EC 2.7.1.3), encoded by 927703_._3_._peg_._744.
- NADH + 2 H+ + Riboflavin <=> NAD + Reduced riboflavin in the cytosol. reduced-riboflavin:NAD+ oxidoreductase (EC 1.5.1.30, 1.5.1.41), encoded by 927703_._3_._peg_._1187.
- H+ + ALCTT => CO2 + ACTN in the cytosol. 2-Acetolactate carboxy-lyase (EC 4.1.1.5), encoded by 927703_._3_._peg_._1357.
- NAD + TTP <=> NADP + H+ + dTDP in the cytosol. NAD kinase (dTTP) (EC 2.7.1.23), encoded by 927703_._3_._peg_._1340.
- H2O + gly-pro-L => Glycine + L-Proline in the cytosol. methionyl aminopeptidase, encoded by 927703_._3_._peg_._551 or 927703_._3_._peg_._1191.
- L-Lactate + Ubiquinone-8 => Pyruvate + Ubiquinol-8 in the cytosol. lactate oxidation (EC 1.1.2.3), encoded by 927703_._3_._peg_._121 or 927703_._3_._peg_._1279 or 927703_._3_._peg_._249 or 927703_._3_._peg_._424.
- TPP + ALCTT <=> Pyruvate + 2-Hydroxyethyl-ThPP in the cytosol. 2-Acetolactate pyruvate-lyase (carboxylating) (EC 2.2.1.6), encoded by 927703_._3_._peg_._1358.
- ATP + 1,2-Diisopentadecanoyl-sn-glycerol <=> ADP + 1,2-diisopentadecanoyl-sn-glycerol 3-phosphate in the cytosol. isopentadecanoyl-Diacylglycerol kinase (EC 2.7.1.107), encoded by 927703_._3_._peg_._227.
- CTP + 1,2-diisopentadecanoyl-sn-glycerol 3-phosphate <=> PPi + H+ + CDP-1,2-diisopentadecanoylglycerol in the cytosol. isopentadecanoyl-phosphatidate cytidylyltransferase (EC 2.7.7.41), encoded by 927703_._3_._peg_._270.
- H2O + H+ + Biuret <=> CO2 + NH3 + Urea in the cytosol. Biuret amidohydrolase (EC 3.5.1.84), encoded by 927703_._3_._peg_._1229 or 927703_._3_._peg_._317.
- ATP + 1,2-Diacyl-sn-glycerol dioctadec-11-enoyl <=> ADP + 1,2-dioctadec-11-enoyl-sn-glycerol 3-phosphate in the cytosol. diacylglycerol kinase (n-C18:1) (EC 2.7.1.107), encoded by 927703_._3_._peg_._227.
- CTP + 1,2-dioctadec-11-enoyl-sn-glycerol 3-phosphate <=> PPi + H+ + CDP-1,2-dioctadec-11-enoylglycerol in the cytosol. CDP-diacylglycerol synthetase (n-C18:1) (EC 2.7.7.41), encoded by 927703_._3_._peg_._270.
- ATP + 1,2-Diacyl-sn-glycerol dihexadecanoyl <=> ADP + 1,2-dihexadecanoyl-sn-glycerol 3-phosphate in the cytosol. diacylglycerol kinase (n-C16:0) (EC 2.7.1.107), encoded by 927703_._3_._peg_._227.
- CTP + 1,2-dihexadecanoyl-sn-glycerol 3-phosphate <=> PPi + H+ + CDP-1,2-dihexadecanoylglycerol in the cytosol. CDP-diacylglycerol synthetase (n-C16:0) (EC 2.7.7.41), encoded by 927703_._3_._peg_._270.
- 24 ATP + 24 D-Alanine + Isopentadecanoyllipoteichoic acid (n=24), linked, unsubstituted => 24 PPi + 24 AMP + 48 H+ + Isopentadecanoyllipoteichoic acid (n=24), linked, D-alanine substituted in the cytosol. isopentadecanoyl-lipoteichoic acid synthesis (n=24), unlinked, D-alanine substituted, encoded by 927703_._3_._peg_._480.
- NADH + H+ + 14-methyl-trans-pentadec-2-enoyl-ACP => NAD + 14-methyl-pentadecanoyl-ACP in the cytosol. 14-methyl-trans-pentadec-2-enoyl-ACP:NAD+ oxidoreductase (A-specific) (EC 1.3.1.0), encoded by 927703_._3_._peg_._53.
- ATP + NH3 + Undecaprenyl-diphospho-N-acetylmuramoyl-(N-acetylglucosamine)-L-alanyl-D-glutamyl-L-lysyl-D-alanyl-D-alanine => ADP + Phosphate + H+ + Undecaprenyl-diphospho-N-acetylmuramoyl-(N-acetylglucosamine)-L-alanyl-D-glutaminyl-L-lysyl-D-alanyl-D-alanine in the cytosol. Undecaprenyl-diphospho-N-acetylmuramoyl-(N-acetylglucosamine)- (EC 6.3.1.2), encoded by 927703_._3_._peg_._1207.
- NADH + H+ + 10-methyl-trans-undec-2-enoyl-ACP => NAD + 10-methyl-undecanoyl-ACP in the cytosol. 10-methyl-trans-undec-2-enoyl-ACP:NAD+ oxidoreductase (A-specific) (EC 1.3.1.0), encoded by 927703_._3_._peg_._53.
- Malonyl-acyl-carrierprotein- + 10-methyl-undecanoyl-ACP => CO2 + ACP + 12-methyl-3-oxo-tridecanoyl-ACP in the cytosol. 10-methyl-undecanoyl-ACP:malonyl-[acyl-carrier-protein] C-acyltransferase (decarboxylating) (EC 2.3.1.0), encoded by 927703_._3_._peg_._43 and 927703_._3_._peg_._47.
- NADH + H+ + 6-methyl-trans-hept-2-enoyl-ACP => NAD + 6-methyl-heptanoyl-ACP in the cytosol. 6-methyl-trans-hept-2-enoyl-ACP:NAD+ oxidoreductase (A-specific) (EC 1.3.1.0), encoded by 927703_._3_._peg_._53.
- Malonyl-acyl-carrierprotein- + 6-methyl-heptanoyl-ACP => CO2 + ACP + 8-methyl-3-oxo-nonanoyl-ACP in the cytosol. 6-methyl-heptanoyl-ACP:malonyl-[acyl-carrier-protein] C-acyltransferase (decarboxylating) (EC 2.3.1.0), encoded by 927703_._3_._peg_._43 and 927703_._3_._peg_._47.
- H+ + dATP + GMP <=> GDP + dADP in the cytosol. guanylate kinase (GMP:dATP), encoded by 927703_._3_._peg_._1179 or 927703_._3_._peg_._761.
- NAD + 5beta-Cholestane-3alpha,7alpha,26-triol <=> NADH + H+ + 3alpha,7alpha-Dihydroxy-5beta-cholestan-26-al in the cytosol. rxn03282 (EC 1.1.1.1), encoded by 927703_._3_._peg_._1737 or 927703_._3_._peg_._653 or 927703_._3_._peg_._692.
- H2O + Brachiose => 2 D-Glucose in the cytosol. Isomaltose 6-alpha-D-glucanohydrolase (EC 3.2.1.10), encoded by 927703_._3_._peg_._1051.
- => RNA transcription in the cytosol. RNA transcription, encoded by 927703_._3_._peg_._1110 and 927703_._3_._peg_._1111 and 927703_._3_._peg_._1162 and 927703_._3_._peg_._1418 and 927703_._3_._peg_._221 and 927703_._3_._peg_._265 and 927703_._3_._peg_._615 and 927703_._3_._peg_._648 and 927703_._3_._peg_._649.
- H2O + N-Methylhexanamide <=> Methanamine + Hexanoate in the cytosol. N-Methylhexanamide amidohydrolase (EC 3.5.1.39), encoded by 927703_._3_._peg_._1530.
- alpha-D-Hexose 1-phosphate <=> alpha-D-Hexose 6-phosphate in the cytosol. alpha-D-Hexose 1-phosphate 1,6-phosphomutase (EC 5.4.2.2), encoded by 927703_._3_._peg_._1075.
- Acetyl-CoA + Maltose => CoA + Acetyl-maltose in the cytosol. Acetyl-CoA:maltose O-acetyltransferase (EC 2.3.1.79), encoded by 927703_._3_._peg_._1566.
- 24 ATP + 24 D-Alanine + Isotetradecanoyllipoteichoic acid (n=24), linked, unsubstituted => 24 PPi + 24 AMP + 48 H+ + Isotetradecanoyllipoteichoic acid (n=24), linked, D-alanine substituted in the cytosol. isotetradecanoyl-lipoteichoic acid synthesis (n=24), unlinked, D-alanine substituted, encoded by 927703_._3_._peg_._480.
- H2O + Ala-Leu => L-Alanine + L-Leucine in the cytosol. aminopeptidase (EC 3.4.13.18), encoded by 927703_._3_._peg_._551 or 927703_._3_._peg_._1191.
- NAD + Secondary alcohol <=> NADH + H+ + Ketone in the cytosol. Secondary_alcohol:NAD+ oxidoreductase (EC 1.1.1.1), encoded by 927703_._3_._peg_._1737 or 927703_._3_._peg_._653 or 927703_._3_._peg_._692.
- 24 UDP-glucose + Myristoyllipoteichoic acid (n=24), linked, unsubstituted <=> 24 UDP + Myristoyllipoteichoic acid (n=24), linked, glucose substituted in the cytosol. myristoyl-lipoteichoic acid synthesis (n=24), linked, glucose substituted (EC 2.4.1.52), encoded by 927703_._3_._peg_._1054.
- => Protein biosynthesis in the cytosol. Protein biosynthesis, encoded by (927703_._3_._peg_._1141 or 927703_._3_._peg_._628) and 927703_._3_._peg_._1004 and 927703_._3_._peg_._1152 and 927703_._3_._peg_._1157 and 927703_._3_._peg_._1168 and 927703_._3_._peg_._1175 and 927703_._3_._peg_._1193 and 927703_._3_._peg_._1195 and 927703_._3_._peg_._1206 and 927703_._3_._peg_._1215 and 927703_._3_._peg_._1222 and 927703_._3_._peg_._1223 and 927703_._3_._peg_._1234 and 927703_._3_._peg_._1245 and 927703_._3_._peg_._1246 and 927703_._3_._peg_._1277 and 927703_._3_._peg_._1302 and 927703_._3_._peg_._1342 and 927703_._3_._peg_._1395 and 927703_._3_._peg_._1419 and 927703_._3_._peg_._1428 and 927703_._3_._peg_._1430 and 927703_._3_._peg_._1432 and 927703_._3_._peg_._1440 and 927703_._3_._peg_._1447 and 927703_._3_._peg_._1453 and 927703_._3_._peg_._1519 and 927703_._3_._peg_._1548 and 927703_._3_._peg_._1552 and 927703_._3_._peg_._223 and 927703_._3_._peg_._224 and 927703_._3_._peg_._237 and 927703_._3_._peg_._240 and 927703_._3_._peg_._275 and 927703_._3_._peg_._299 and 927703_._3_._peg_._300 and 927703_._3_._peg_._349 and 927703_._3_._peg_._436 and 927703_._3_._peg_._443 and 927703_._3_._peg_._463 and 927703_._3_._peg_._497 and 927703_._3_._peg_._502 and 927703_._3_._peg_._598 and 927703_._3_._peg_._599 and 927703_._3_._peg_._600 and 927703_._3_._peg_._608 and 927703_._3_._peg_._609 and 927703_._3_._peg_._614 and 927703_._3_._peg_._616 and 927703_._3_._peg_._617 and 927703_._3_._peg_._618 and 927703_._3_._peg_._622 and 927703_._3_._peg_._623 and 927703_._3_._peg_._624 and 927703_._3_._peg_._625 and 927703_._3_._peg_._626 and 927703_._3_._peg_._627 and 927703_._3_._peg_._629 and 927703_._3_._peg_._630 and 927703_._3_._peg_._631 and 927703_._3_._peg_._632 and 927703_._3_._peg_._633 and 927703_._3_._peg_._634 and 927703_._3_._peg_._635 and 927703_._3_._peg_._636 and 927703_._3_._peg_._637 and 927703_._3_._peg_._638 and 927703_._3_._peg_._639 and 927703_._3_._peg_._640 and 927703_._3_._peg_._641 and 927703_._3_._peg_._642 and 927703_._3_._peg_._644 and 927703_._3_._peg_._645 and 927703_._3_._peg_._964 and 927703_._3_._peg_._980.
- ATP + 1,2-Diisohexadecanoyl-sn-glycerol <=> ADP + 1,2-diisohexadecanoyl-sn-glycerol 3-phosphate in the cytosol. isohexadecanoyl-Diacylglycerol kinase (EC 2.7.1.107), encoded by 927703_._3_._peg_._227.
- CTP + 1,2-diisohexadecanoyl-sn-glycerol 3-phosphate <=> PPi + H+ + CDP-1,2-diisohexadecanoylglycerol in the cytosol. isohexadecanoyl-phosphatidate cytidylyltransferase (EC 2.7.7.41), encoded by 927703_._3_._peg_._270.
- 24 ATP + 24 D-Alanine + Palmitoyllipoteichoic acid (n=24), linked, unsubstituted => 24 PPi + 24 AMP + 48 H+ + Palmitoyllipoteichoic acid (n=24), linked, D-alanine substituted in the cytosol. palmitoyl-lipoteichoic acid synthesis (n=24), unlinked, D-alanine substituted, encoded by 927703_._3_._peg_._480.
- 24 ATP + 24 D-Alanine + Isohexadecanoyllipoteichoic acid (n=24), linked, unsubstituted => 24 PPi + 24 AMP + 48 H+ + Isohexadecanoyllipoteichoic acid (n=24), linked, D-alanine substituted in the cytosol. isohexadecanoyl-lipoteichoic acid synthesis (n=24), unlinked, D-alanine substituted, encoded by 927703_._3_._peg_._480.
- 5 H2O + Dextrin => 6 D-Glucose in the cytosol. Maltodextrin glucosidase (dextrin), encoded by 927703_._3_._peg_._1051.
- 24 UDP-glucose + Anteisopentadecanoyllipoteichoic acid (n=24), linked, unsubstituted <=> 24 UDP + Anteisopentadecanoyllipoteichoic acid (n=24), linked, glucose substituted in the cytosol. anteisopentadecanoyl-lipoteichoic acid synthesis (n=24), linked, glucose substituted (EC 2.4.1.52), encoded by 927703_._3_._peg_._1054.
- UDP-glucosamine <=> UDP-galactosamine in the cytosol. UDPglucosamine 4-epimerase (EC 5.1.3.16), encoded by 927703_._3_._peg_._1719.
- ATP + Phycite <=> ADP + D-Erythritol 4-phosphate in the cytosol. ATP:erythritol 4-phosphotransferase (EC 2.7.1.27), encoded by 927703_._3_._peg_._1922.
- hexadecanoyl-acp + Malonyl-acyl-carrierprotein- => CO2 + ACP + 3-Oxooctodecanoyl-ACP in the cytosol. 3-Oxooctodecanoyl-ACP:malonyl-[acyl-carrier-protein] C-acyltransferase (decarboxylating) (EC 2.3.1.0), encoded by 927703_._3_._peg_._43 and 927703_._3_._peg_._47.
- H2O + 5-Hydroxyisourate => CO2 + H+ + (R)-Allantoin in the cytosol. rxn04132, no gene assigned.
- ATP + Viomycin <=> ADP + H+ + O-Phosphoviomycin in the cytosol. ATP:viomycin O-phosphotransferase (EC 2.7.1.103), encoded by 927703_._3_._peg_._227.
- ATP + 1,2-Dianteisopentadecanoyl-sn-glycerol <=> ADP + 1,2-dianteisopentadecanoyl-sn-glycerol 3-phosphate in the cytosol. anteisopentadecanoyl-Diacylglycerol kinase (EC 2.7.1.107), encoded by 927703_._3_._peg_._227.
- CTP + 1,2-dianteisopentadecanoyl-sn-glycerol 3-phosphate <=> PPi + H+ + CDP-1,2-dianteisopentadecanoylglycerol in the cytosol. anteisopentadecanoyl-phosphatidate cytidylyltransferase (EC 2.7.7.41), encoded by 927703_._3_._peg_._270.
- 24 ATP + 24 D-Alanine + Anteisopentadecanoyllipoteichoic acid (n=24), linked, unsubstituted => 24 PPi + 24 AMP + 47 H+ + Anteisopentadecanoyllipoteichoic acid (n=24), linked, D-alanine substituted in the cytosol. anteisopentadecanoyl-lipoteichoic acid synthesis (n=24), unlinked, D-alanine substituted, encoded by 927703_._3_._peg_._480.
- ATP + Protein histidine <=> ADP + H+ + Protein N-pros-phosphohistidine in the cytosol. ATP:protein-L-histidine N(pi)-phosphotransferase (EC 2.7.13.1), encoded by 927703_._3_._peg_._1492 or 927703_._3_._peg_._856.
- L-Serine + Selenohomocysteine <=> H2O + Selenocystathionine in the cytosol. L-Serine hydro-lyase (adding homocysteine) (EC 4.2.1.22), encoded by 927703_._3_._peg_._712.
- 24 UDP-glucose + Isotetradecanoyllipoteichoic acid (n=24), linked, unsubstituted <=> 24 UDP + Isotetradecanoyllipoteichoic acid (n=24), linked, glucose substituted in the cytosol. isotetradecanoyl-lipoteichoic acid synthesis (n=24), linked, glucose substituted (EC 2.4.1.52), encoded by 927703_._3_._peg_._1054.
- CMP-N-acetylneuraminate + GM2 <=> CMP + H+ + GD2 in the cytosol. rxn06750 (EC 2.4.99.8), encoded by 927703_._3_._peg_._1184.
- NADH + H+ + 4-methyl-trans-pent-2-enoyl-ACP => NAD + 4-methyl-pentanoyl-ACP in the cytosol. 4-methyl-trans-pent-2-enoyl-ACP:NAD+ oxidoreductase (A-specific) (EC 1.3.1.0), encoded by 927703_._3_._peg_._53.
- Malonyl-acyl-carrierprotein- + 4-methyl-pentanoyl-ACP => CO2 + ACP + 6-methyl-3-oxo-heptanoyl-ACP in the cytosol. 4-methyl-pentanoyl-ACP:malonyl-[acyl-carrier-protein] C-acyltransferase (decarboxylating) (EC 2.3.1.0), encoded by 927703_._3_._peg_._43 and 927703_._3_._peg_._47.
- NADH + H+ + 12-methyl-trans-tridec-2-enoyl-ACP => NAD + 12-methyl-tridecanoyl-ACP in the cytosol. 12-methyl-trans-tridec-2-enoyl-ACP:NAD+ oxidoreductase (A-specific) (EC 1.3.1.0), encoded by 927703_._3_._peg_._53.
- Malonyl-acyl-carrierprotein- + 12-methyl-tridecanoyl-ACP => CO2 + ACP + 14-methyl-3-oxo-pentadecanoyl-ACP in the cytosol. 12-methyl-tridecanoyl-ACP:malonyl-[acyl-carrier-protein] C-acyltransferase (decarboxylating) (EC 2.3.1.0), encoded by 927703_._3_._peg_._43 and 927703_._3_._peg_._47.
- Protein serine <=> [Protein]-D-serine in the cytosol. [Protein]-L-serine epimerase (EC 5.1.1.16), encoded by 927703_._3_._peg_._1511.
- CMP-N-acetylneuraminate + alpha-N-Acetylneuraminyl-2,3-beta-D-galactosyl-R <=> CMP + H+ + alpha-N-Acetylneuraminyl-2,8-alpha-N-acetylneuraminyl-2,3-beta-D- galactosyl-R in the cytosol. CMP-N-acetylneuraminate:alpha-N-acetylneuraminyl-2,3-beta-D-galactoside alpha-2,8-N-acetylneuraminyltransferase (EC 2.4.99.8), encoded by 927703_._3_._peg_._1184.
- 24 UDP-glucose + Isohexadecanoyllipoteichoic acid (n=24), linked, unsubstituted <=> 24 UDP + Isohexadecanoyllipoteichoic acid (n=24), linked, glucose substituted in the cytosol. isohexadecanoyl-lipoteichoic acid synthesis (n=24), linked, glucose substituted (EC 2.4.1.52), encoded by 927703_._3_._peg_._1054.
- 3-Lysolecithin <=> 2-Lysolecithin in the cytosol. Lysolecithin 2,3-acylmutase (EC 5.4.1.1), encoded by 927703_._3_._peg_._1646 or 927703_._3_._peg_._1681.
- NAD + 3-Hydroxyisobutyrate <=> NADH + H+ + 3-Oxo-2-methylpropanoate in the cytosol. 3-Hydroxy-2-methylpropanoate:NAD+ oxidoreductase (EC 1.1.1.31), encoded by 927703_._3_._peg_._1389.
- NAD + Dihydrolipoamide <=> NADH + H+ + Lipoamide in the cytosol. Dihydrolipoamide:NAD+ oxidoreductase (EC 1.8.1.4), encoded by 927703_._3_._peg_._313 or 927703_._3_._peg_._405.
- ATP + 1,2-Diacyl-sn-glycerol didodecanoyl <=> ADP + 1,2-didodecanoyl-sn-glycerol 3-phosphate in the cytosol. diacylglycerol kinase (n-C12:0) (EC 2.7.1.107), encoded by 927703_._3_._peg_._227.
- CTP + 1,2-didodecanoyl-sn-glycerol 3-phosphate <=> PPi + H+ + CDP-1,2-didodecanoylglycerol in the cytosol. CDP-diacylglycerol synthetase (n-C12:0) (EC 2.7.7.41), encoded by 927703_._3_._peg_._270.
- UDP-glucose + glucosyl-galactosyl-glucosyl-inner core oligosaccharide lipid A <=> UDP + glucosyl-glucosyl-galactosyl-glucosyl-inner core oligosaccharide lipid A in the cytosol. glucosyltransferase III (LPS core synthesis), encoded by 927703_._3_._peg_._92.
- NADH + H+ + 8-methyl-trans-non-2-enoyl-ACP => NAD + 8-methyl-nonanoyl-ACP in the cytosol. 8-methyl-trans-non-2-enoyl-ACP:NAD+ oxidoreductase (A-specific) (EC 1.3.1.0), encoded by 927703_._3_._peg_._53.
- Malonyl-acyl-carrierprotein- + 8-methyl-nonanoyl-ACP => CO2 + ACP + 10-methyl-3-oxo-undecanoyl-ACP in the cytosol. 8-methyl-nonanoyl-ACP:malonyl-[acyl-carrier-protein] C-acyltransferase (decarboxylating) (EC 2.3.1.0), encoded by 927703_._3_._peg_._43 and 927703_._3_._peg_._47.
- ATP + NH3 + Undecaprenyl-diphospho-N-acetylmuramoyl--N-acetylglucosamine-L-ala-D-glu-meso-2-6-diaminopimeloyl-D-ala-D-ala => ADP + Phosphate + H+ + Undecaprenyl-diphospho-N-acetylmuramoyl-(N-acetylglucosamine)-L-alanyl-D-glutaminyl-meso-2,6-diaminopimeloyl-D-alanyl-D-alanine in the cytosol. Undecaprenyl-diphospho-N-acetylmuramoyl-(N-acetylglucosamine)- (EC 6.3.1.2), encoded by 927703_._3_._peg_._1207.
- AMP + Triphosphate <=> ADP + PPi in the cytosol. adenylate kinase (Inorganic triphosphate), encoded by 927703_._3_._peg_._620.
- H2O + 5-Hydroxyisourate => CO2 + H+ + Allantoin in the cytosol. rxn04133, no gene assigned.
- H2O + Acetamide => NH3 + Acetate in the cytosol. Acetamide amidohydrolase (EC 3.5.1.4), encoded by 927703_._3_._peg_._1712.
- H2O2 + trdrd => 2 H2O + trdox in the cytosol. hydrogen peroxide reductase (thioredoxin) (EC 1.11.1.-), encoded by Thioredoxin or Thioredoxin.
- NADH + H+ + trans-Octodec-2-enoyl-ACP => NAD + Octodecanoyl-ACP in the cytosol. trans-Octodec-2-enoyl-ACP:NAD+ oxidoreductase (A-specific) (EC 1.3.1.0), encoded by 927703_._3_._peg_._53.
- ATP + 1,2-Diisotetradecanoyl-sn-glycerol <=> ADP + 1,2-diisotetradecanoyl-sn-glycerol 3-phosphate in the cytosol. isotetradecanoyl-Diacylglycerol kinase (EC 2.7.1.107), encoded by 927703_._3_._peg_._227.
- CTP + 1,2-diisotetradecanoyl-sn-glycerol 3-phosphate <=> PPi + H+ + CDP-1,2-diisotetradecanoylglycerol in the cytosol. isotetradecanoyl-phosphatidate cytidylyltransferase (EC 2.7.7.41), encoded by 927703_._3_._peg_._270.
- CMP-N-acetylneuraminate + GM1 <=> CMP + H+ + GD1b in the cytosol. rxn06759 (EC 2.4.99.8), encoded by 927703_._3_._peg_._1184.
- ATP + 1,2-Diacyl-sn-glycerol ditetradecanoyl <=> ADP + 1,2-ditetradecanoyl-sn-glycerol 3-phosphate in the cytosol. diacylglycerol kinase (n-C14:0) (EC 2.7.1.107), encoded by 927703_._3_._peg_._227.
- CTP + 1,2-ditetradecanoyl-sn-glycerol 3-phosphate <=> PPi + H+ + CDP-1,2-ditetradecanoylglycerol in the cytosol. CDP-diacylglycerol synthetase (n-C14:0) (EC 2.7.7.41), encoded by 927703_._3_._peg_._270.
- 2-Dehydropantoate <=> Formaldehyde + 3-Methyl-2-oxobutanoate in the cytosol. 2-dehydropantoate formaldehyde-lyase (3-methyl-2-oxobutanoate-forming) (EC 2.1.2.11, 4.1.2.12), encoded by 927703_._3_._peg_._1346.
- NAD + Formaldehyde + Mycothiol <=> NADH + H+ + S-Formylmycothiol in the cytosol. formaldehyde:NAD+ oxidoreductase (mycothiol-formylating) (EC 1.2.1.-, 1.2.1.66), encoded by 927703_._3_._peg_._328.
- ATP + 1,2-Diacyl-sn-glycerol dihexadec-9-enoyl <=> ADP + 1,2-dihexadec-9-enoyl-sn-glycerol 3-phosphate in the cytosol. diacylglycerol kinase (n-C16:1) (EC 2.7.1.107), encoded by 927703_._3_._peg_._227.
- CTP + 1,2-dihexadec-9-enoyl-sn-glycerol 3-phosphate <=> PPi + H+ + CDP-1,2-dihexadec-9-enoylglycerol in the cytosol. CDP-diacylglycerol synthetase (n-C16:1) (EC 2.7.7.41), encoded by 927703_._3_._peg_._270.
- 2 H2O + 2 Tiglyl-CoA => O2 + 2 2-Methylbutyryl-CoA in the cytosol. (S)-2-methylbutanoyl-CoA:oxygen 2,3-oxidoreductase (EC 1.3.99.2), no gene assigned.
- H+ + Glycerophosphoethanolamine + ocdca => H2O + 2-Acyl-sn-glycero-3-phosphoethanolamine (n-C18:0) in the cytosol. Lysophospholipase L2 (2-acylglycerophosphoethanolamine, n-C18:0) (EC 3.1.1.5), no gene assigned.
- H+ + ocdca + 2-Acyl-sn-glycero-3-phosphoethanolamine (n-C18:0) => H2O + phosphatidylethanolamine dioctadecanoyl in the cytosol. Phospholipase A1 (phosphatidylethanolamine, n-C18:0) (periplasm) (EC 3.1.1.32), no gene assigned.
- Isopentenyldiphosphate + all-trans-Hexaprenyl diphosphate => PPi + H+ + all-trans-Heptaprenyl diphosphate in the cytosol. trans-hexaprenyltranstransferase (EC 2.5.1.-, 2.5.1.30), no gene assigned.
- Isopentenyldiphosphate + all-trans-Heptaprenyl diphosphate => PPi + H+ + Farnesylfarnesylgeraniol in the cytosol. rxn12008 (EC 2.5.1.-), no gene assigned.
- UDP-glucose + 1,2-Diacyl-sn-glycerol dioctadecanoyl => UDP + Monoglucosyl-1,2 distearoylglycerol in the cytosol. stearoyl-UDP-glucosyltransferase (monoglucosyl), no gene assigned.
- UDP-glucose + Monoglucosyl-1,2 distearoylglycerol => UDP + Diglucosyl-1,2 distearoylglycerol in the cytosol. stearoyl-UDP-glucosyltransferase (diglucosyl), no gene assigned.
- 24 CDPglycerol + Diglucosyl-1,2 distearoylglycerol => 24 CMP + 24 H+ + Stearoyllipoteichoic acid (n=24), linked, unsubstituted in the cytosol. stearoyl-lipoteichoic acid synthesis (n=24), linked, unsubstituted (EC 2.7.8.12), no gene assigned.
- 24 UDP-glucose + Stearoyllipoteichoic acid (n=24), linked, unsubstituted <=> 24 UDP + Stearoyllipoteichoic acid (n=24), linked, glucose substituted in the cytosol. stearoyl-lipoteichoic acid synthesis (n=24), linked, glucose substituted (EC 2.4.1.52), encoded by 927703_._3_._peg_._1054.
- 24 ATP + 24 D-Alanine + Stearoyllipoteichoic acid (n=24), linked, unsubstituted => 24 PPi + 24 AMP + 48 H+ + Stearoyllipoteichoic acid (n=24), linked, D-alanine substituted in the cytosol. stearoyl-lipoteichoic acid synthesis (n=24), unlinked, D-alanine substituted, encoded by 927703_._3_._peg_._480.
- 24 UDP-N-acetylglucosamine + Stearoyllipoteichoic acid (n=24), linked, unsubstituted => 24 UDP + Stearoyllipoteichoic acid (n=24), linked, N-acetyl-D-glucosamine in the cytosol. stearoyl-lipoteichoic acid synthesis (n=24), linked, N-acetylglucosamine substituted (EC 2.7.8.-), no gene assigned.
- NADH + H+ + Dimethylacryloyl-CoA => NAD + Isovaleryl-CoA in the cytosol. acyl-CoA dehydrogenase (isovaleryl-CoA) (EC 1.3.99.10), no gene assigned.
- O2 + 2-Octaprenyl-6-methoxyphenol => H2O + 2-Octaprenyl-6-methoxy-1,4-benzoquinone in the cytosol. 2-octaprenyl-6-methoxyphenol hydroxylase, no gene assigned.
- O2 + 2 2-Octaprenylphenol => 2 2-Octaprenyl-6-hydroxyphenol in the cytosol. 2-octaprenylphenol hydroxylase, no gene assigned.
- 45 CDPglycerol + N-Acetyl-beta-D-mannosaminyl-1,4-N-acetyl-D- glucosaminyldiphosphoundecaprenol => 45 CMP + 45 H+ + Prenol-45n teichoic acid in the cytosol. CDP-glycerol:poly(glycerophosphate) glycerophosphotransferase (EC 2.7.8.12), no gene assigned.
- 45 UDP-glucose + Prenol-45n teichoic acid <=> 45 UDP + Prenol-45n teichoic acid-glucose substituted in the cytosol. Poly(glycerol-phosphate) alpha-glucosyltransferase (EC 2.4.1.52), encoded by 927703_._3_._peg_._1054.
- 45 ATP + 45 D-Alanine + Prenol-45n teichoic acid => 45 PPi + 45 AMP + 90 H+ + Prenol-45n teichoic acid-alanine substituted in the cytosol. D-alanine-poly(phosphoribitol) ligase (EC 6.1.1.13), encoded by 927703_._3_._peg_._480 and 927703_._3_._peg_._482 and 927703_._3_._peg_._483.
- H2O + 30 UDP-glucose + 30 UDP-N-acetyl-D-galactosamine => 30 UDP + 30 H+ + 30 UMP + tcam in the cytosol. TECA4S, no gene assigned.
- UDP-glucose + 1,2-Diisoheptadecanoyl-sn-glycerol => UDP + Monoglucosyl-1,2 diisoheptadecanoylglycerol in the cytosol. isoheptadecanoyl-UDP-glucosyltransferase (monoglucosyl), no gene assigned.
- UDP-glucose + Monoglucosyl-1,2 diisoheptadecanoylglycerol => UDP + Diglucosyl-1,2 diisoheptadecanoylglycerol in the cytosol. isoheptadecanoyl-UDP-glucosyltransferase (diglucosyl), no gene assigned.
- 24 CDPglycerol + Diglucosyl-1,2 diisoheptadecanoylglycerol => 24 CMP + 24 H+ + Isoheptadecanoyllipoteichoic acid (n=24), linked, unsubstituted in the cytosol. isoheptadecanoyl-lipoteichoic acid synthesis (n=24), linked, unsubstituted (EC 2.7.8.12), no gene assigned.
- 24 UDP-glucose + Isoheptadecanoyllipoteichoic acid (n=24), linked, unsubstituted <=> 24 UDP + Isoheptadecanoyllipoteichoic acid (n=24), linked, glucose substituted in the cytosol. isoheptadecanoyl-lipoteichoic acid synthesis (n=24), linked, glucose substituted (EC 2.4.1.52), encoded by 927703_._3_._peg_._1054.
- 24 ATP + 24 D-Alanine + Isoheptadecanoyllipoteichoic acid (n=24), linked, unsubstituted => 24 PPi + 24 AMP + 48 H+ + Isoheptadecanoyllipoteichoic acid (n=24), linked, D-alanine substituted in the cytosol. isoheptadecanoyl-lipoteichoic acid synthesis (n=24), unlinked, D-alanine substituted, encoded by 927703_._3_._peg_._480.
- 24 UDP-N-acetylglucosamine + Isoheptadecanoyllipoteichoic acid (n=24), linked, unsubstituted => 24 UDP + Isoheptadecanoyllipoteichoic acid (n=24), linked, N-acetyl-D-glucosamine in the cytosol. isoheptadecanoyl-lipoteichoic acid synthesis (n=24), linked, N-acetylglucosamine substituted (EC 2.7.8.-), no gene assigned.
- H+ + ocdca + Glycerophosphoglycerol => H2O + 2-Acyl-sn-glycero-3-phosphoglycerol octadecanoyl in the cytosol. Lysophospholipase L2 (2-acylglycerophosphoglycerol, n-C18:0) (EC 3.1.1.5), no gene assigned.
- H+ + ocdca + 2-Acyl-sn-glycero-3-phosphoglycerol octadecanoyl => H2O + Phosphatidylglycerol dioctadecanoyl in the cytosol. Phospholipase A1 (phosphatidylglycerol, n-C18:0) (periplasm) (EC 3.1.1.32), no gene assigned.
- 2 Phosphatidylglycerol dioctadecanoyl => Glycerol + Stearoylcardiolipin (B. subtilis) in the cytosol. stearoyl-cardiolipin synthase, no gene assigned.
- UDP-glucose + 1,2-Dianteisoheptadecanoyl-sn-glycerol => UDP + Monoglucosyl-1,2 dianteisoheptadecanoylglycerol in the cytosol. anteisoheptadecanoyl-UDP-glucosyltransferase (monoglucosyl), no gene assigned.
- UDP-glucose + Monoglucosyl-1,2 dianteisoheptadecanoylglycerol => UDP + Diglucosyl-1,2 dianteisoheptadecanoylglycerol in the cytosol. anteisoheptadecanoyl-UDP-glucosyltransferase (diglucosyl), no gene assigned.
- 24 CDPglycerol + Diglucosyl-1,2 dianteisoheptadecanoylglycerol => 24 CMP + 24 H+ + Anteisoheptadecanoyllipoteichoic acid (n=24), linked, unsubstituted in the cytosol. anteisoheptadecanoyl-lipoteichoic acid synthesis (n=24), linked, unsubstituted (EC 2.7.8.12), no gene assigned.
- 24 UDP-glucose + Anteisoheptadecanoyllipoteichoic acid (n=24), linked, unsubstituted <=> 24 UDP + Anteisoheptadecanoyllipoteichoic acid (n=24), linked, glucose substituted in the cytosol. anteisoheptadecanoyl-lipoteichoic acid synthesis (n=24), linked, glucose substituted (EC 2.4.1.52), encoded by 927703_._3_._peg_._1054.
- 24 ATP + 24 D-Alanine + Anteisoheptadecanoyllipoteichoic acid (n=24), linked, unsubstituted => 24 PPi + 24 AMP + 48 H+ + Anteisoheptadecanoyllipoteichoic acid (n=24), linked, D-alanine substituted in the cytosol. anteisoheptadecanoyl-lipoteichoic acid synthesis (n=24), unlinked, D-alanine substituted, encoded by 927703_._3_._peg_._480.
- 24 UDP-N-acetylglucosamine + Anteisoheptadecanoyllipoteichoic acid (n=24), linked, unsubstituted => 24 UDP + Anteisoheptadecanoyllipoteichoic acid (n=24), linked, N-acetyl-D-glucosamine in the cytosol. anteisoheptadecanoyl-lipoteichoic acid synthesis (n=24), linked, N-acetylglucosamine substituted (EC 2.7.8.-), no gene assigned.
- ATP + H2CO3 + Holo-[carboxylase] <=> ADP + Phosphate + H+ + Carboxybiotin-carboxyl-carrier protein in the cytosol. biotin-carboxyl-carrier-protein:carbon-dioxide ligase (ADP-forming) (EC 6.3.4.14), encoded by 927703_._3_._peg_._48 and 927703_._3_._peg_._50.
- Acetyl-CoA + Carboxybiotin-carboxyl-carrier protein => Malonyl-CoA + Holo-[carboxylase] in the cytosol. Acetyl-CoA:carbon-dioxide ligase (ADP-forming) (EC 6.4.1.2), encoded by 927703_._3_._peg_._51 and 927703_._3_._peg_._52.
- NADH + H+ + Menaquinone 8 => NAD + Menaquinol 8 in the cytosol. NADH dehydrogenase (menaquinone-8 & 0 protons) (EC 1.6.5.3), encoded by 927703_._3_._peg_._1543.
- L-Lactate + Menaquinone 8 => Pyruvate + Menaquinol 8 in the cytosol. L-Lactate dehydrogenase (menaquinone) (EC 1.1.2.3), encoded by 927703_._3_._peg_._121 or 927703_._3_._peg_._1279 or 927703_._3_._peg_._249 or 927703_._3_._peg_._424.
- S-Adenosyl-L-methionine + Phospholipid olefinic fatty acid <=> S-Adenosyl-homocysteine + H+ + Phospholipid methylene fatty acid in the cytosol. S-Adenosyl-L-methionine:unsaturated-phospholipid methyltransferase (methenylating) (EC 2.1.1.16), encoded by 927703_._3_._peg_._1144.
- S-Adenosyl-homocysteine + H+ + Menaquinone 7 => S-Adenosyl-L-methionine + 2dmmq7 in the cytosol. S-adenosylmethione:2-demthylmenaquinone methyltransferase (menaquinone 7), no gene assigned.
- S-Adenosyl-L-methionine + 2-Demethylmenaquinone 8 => S-Adenosyl-homocysteine + H+ + Menaquinone 8 in the cytosol. S-adenosylmethione:2-demethylmenaquinone methyltransferase, no gene assigned.
- NADH + CO2 + PPi + H+ + 2dmmq7 => NAD + 1-4-Dihydroxy-2-naphthoate + all-trans-Heptaprenyl diphosphate in the cytosol. 1,4-dihydroxy-2-naphthoate octaprenyltransferase, no gene assigned.